AGORA2 Sarcina nov ERR1022316: Glycolysis/gluconeogenesis
Organism: Sarcina nov ERR1022316
29 reactions and 34 genes.

- H2O + Salicin 6-phosphate -> 2-(Hydroxymethyl)phenol + D-Glucose 6-phosphate in the cytosol. 6-phospho-beta-glucosidase (EC 3.2.1.86), encoded by ERR1022316.contigs.RAST.CDS.1628 or ERR1022316.contigs.RAST.CDS.1638 or ERR1022316.contigs.RAST.CDS.610 or ERR1022316.contigs.RAST.CDS.961 or ERR1022316.contigs.RAST.CDS.1644 or ERR1022316.contigs.RAST.CDS.2492.
- D-Glucose 6-phosphate <-> beta-D-glucose 6-phosphate in the cytosol. alpha-D-Glucose 6-phosphate ketol-isomerase (EC 5.3.1.9), encoded by ERR1022316.contigs.RAST.CDS.1635 or ERR1022316.contigs.RAST.CDS.221.
- beta-D-glucose 6-phosphate <-> D-Fructose 6-phosphate in the cytosol. beta-D-Glucose 6-phosphate ketol-isomerase (EC 5.3.1.9), encoded by ERR1022316.contigs.RAST.CDS.1635 or ERR1022316.contigs.RAST.CDS.221.
- ATP + D-Fructose 6-phosphate -> ADP + D-Fructose 1,6-bisphosphate + H+ in the cytosol. Phosphofructokinase (EC 2.7.1.11), encoded by ERR1022316.contigs.RAST.CDS.3110 or ERR1022316.contigs.RAST.CDS.3209.
- D-Fructose 1,6-bisphosphate <-> Dihydroxyacetone phosphate + Glyceraldehyde 3-phosphate in the cytosol. Fructose-Bisphosphate Aldolase (EC 4.1.2.13), encoded by ERR1022316.contigs.RAST.CDS.1170.
- Dihydroxyacetone phosphate <-> Glyceraldehyde 3-phosphate in the cytosol. Triose-Phosphate Isomerase (EC 5.3.1.1), encoded by ERR1022316.contigs.RAST.CDS.1198.
- Glyceraldehyde 3-phosphate + NAD+ + phosphate <-> 3-Phospho-D-glyceroyl phosphate + H+ + NADH in the cytosol. Glyceraldehyde-3-Phosphate Dehydrogenase (EC 1.2.1.12, 1.2.1.59), encoded by ERR1022316.contigs.RAST.CDS.1196.
- 3-Phospho-D-glyceroyl phosphate + H2O -> 3-Phospho-D-glycerate + H+ + phosphate in the cytosol. Acylphosphatase (EC 3.6.1.7), encoded by ERR1022316.contigs.RAST.CDS.2332.
- 3-Phospho-D-glycerate + ATP <-> 3-Phospho-D-glyceroyl phosphate + ADP in the cytosol. Phosphoglycerate Kinase (EC 2.7.2.3), encoded by ERR1022316.contigs.RAST.CDS.1197.
- D-Glycerate 2-phosphate <-> 3-Phospho-D-glycerate in the cytosol. Phosphoglycerate Mutase (EC 5.4.2.1, 5.4.2.11, 5.4.2.12), encoded by ERR1022316.contigs.RAST.CDS.1200.
- D-Glucose 6-phosphate <-> D-Fructose 6-phosphate in the cytosol. Glucose-6-Phosphate Isomerase (EC 5.3.1.9), encoded by ERR1022316.contigs.RAST.CDS.1635 or ERR1022316.contigs.RAST.CDS.221.
- D-Glucose 1-phosphate <-> D-Glucose 6-phosphate in the cytosol. Phosphoglucomutase (EC 5.4.2.2, 5.4.2.5, 5.4.2.8), encoded by ERR1022316.contigs.RAST.CDS.2245.
- H2O + Salicin 6-phosphate -> 2-(Hydroxymethyl)phenol + beta-D-glucose 6-phosphate in the cytosol. Salicin 6 phosphate glucohydrolase (EC 3.2.1.86), encoded by ERR1022316.contigs.RAST.CDS.610 or ERR1022316.contigs.RAST.CDS.1628 or ERR1022316.contigs.RAST.CDS.1638 or ERR1022316.contigs.RAST.CDS.1644 or ERR1022316.contigs.RAST.CDS.2492 or ERR1022316.contigs.RAST.CDS.961.
- Arbutin 6-phosphate + H2O -> D-Glucose 6-phosphate + Hydroquinone in the cytosol. Arbutin 6-phosphate glucohydrolase (EC 3.2.1.86), encoded by ERR1022316.contigs.RAST.CDS.610 or ERR1022316.contigs.RAST.CDS.1628 or ERR1022316.contigs.RAST.CDS.1638 or ERR1022316.contigs.RAST.CDS.2492 or ERR1022316.contigs.RAST.CDS.1644 or ERR1022316.contigs.RAST.CDS.961.
- Arbutin 6-phosphate + H2O -> beta-D-glucose 6-phosphate + Hydroquinone in the cytosol. Arbutin 6-phosphate glucohydrolase (EC 3.2.1.86), encoded by ERR1022316.contigs.RAST.CDS.1628 or ERR1022316.contigs.RAST.CDS.1638 or ERR1022316.contigs.RAST.CDS.610 or ERR1022316.contigs.RAST.CDS.961 or ERR1022316.contigs.RAST.CDS.2492 or ERR1022316.contigs.RAST.CDS.1644.
- Ethanol + NAD+ <-> Acetaldehyde + H+ + NADH in the cytosol. alcohol dehydrogenase (ethanol) (EC 1.1.1.1, 1.1.1.71), encoded by ERR1022316.contigs.RAST.CDS.1487 or ERR1022316.contigs.RAST.CDS.1376 or ERR1022316.contigs.RAST.CDS.661.
- Acetaldehyde + H2O + NAD+ -> Acetate + 2 H+ + NADH in the cytosol. Aldehyde Dehydrogenase (Acetaldehyde, NAD) (EC 1.2.1.3, 1.2.1.5), encoded by ERR1022316.contigs.RAST.CDS.1579.
- Acetate + ATP + CoA -> Acetyl-CoA + AMP + Diphosphate in the cytosol. Acetyl Coenzyme A Synthetase (EC 6.2.1.1), no gene assigned.
- 6-Phospho-beta-D-glucosyl-(1,4)-D-glucose + H2O -> D-Glucose 6-phosphate + D-glucose in the cytosol. 6-phospho-beta-glucosidase (EC 3.2.1.86), encoded by ERR1022316.contigs.RAST.CDS.961 or ERR1022316.contigs.RAST.CDS.2492 or ERR1022316.contigs.RAST.CDS.1644 or ERR1022316.contigs.RAST.CDS.1628 or ERR1022316.contigs.RAST.CDS.1638 or ERR1022316.contigs.RAST.CDS.610.
- beta D-glucose <-> D-glucose in the cytosol. aldose 1-epimerase (glucose), reversible (EC 5.1.3.3), encoded by ERR1022316.contigs.RAST.CDS.1885.
- ATP + D-glucose -> ADP + D-Glucose 6-phosphate + H+ in the cytosol. Hexokinase (D-Glucose:ATP) (EC 2.7.1.1, 2.7.1.2), no gene assigned.
- D-Glycerate 2-phosphate <-> H2O + Phosphoenolpyruvate in the cytosol. Enolase (EC 4.2.1.11), encoded by ERR1022316.contigs.RAST.CDS.2416 or ERR1022316.contigs.RAST.CDS.3084.
- ADP + H+ + Phosphoenolpyruvate -> ATP + Pyruvate in the cytosol. Pyruvate Kinase (EC 2.7.1.40), encoded by ERR1022316.contigs.RAST.CDS.3210 or ERR1022316.contigs.RAST.CDS.245.
- L-lactate + NAD+ <-> H+ + NADH + Pyruvate in the cytosol. L-Lactate Dehydrogenase (EC 1.1.1.27), encoded by ERR1022316.contigs.RAST.CDS.910 or ERR1022316.contigs.RAST.CDS.1964 or ERR1022316.contigs.RAST.CDS.3345.
- ATP + phosphate + Pyruvate -> AMP + H+ + Phosphoenolpyruvate + Diphosphate in the cytosol. Pyruvate,phosphate dikinase. (EC 2.7.9.1), encoded by ERR1022316.contigs.RAST.CDS.2357.
- ATP + D-Fructose 1-phosphate -> ADP + D-Fructose 1,6-bisphosphate + H+ in the cytosol. fructose-1-phosphate kinase (EC 2.7.1.56), encoded by unknown gene and ERR1022316.contigs.RAST.CDS.2648.
- ATP + D-Glucose 1-phosphate + H+ -> ADP alpha-D-glucoside(2-) + Diphosphate in the cytosol. glucose-1-phosphate adenylyltransferase (EC 2.7.7.27), encoded by ERR1022316.contigs.RAST.CDS.308 and (ERR1022316.contigs.RAST.CDS.309 or ERR1022316.contigs.RAST.CDS.310).
- ATP + D-Tagatose 6-phosphate -> ADP + H+ + D-Tagatose 1,6-biphosphate in the cytosol. Phosphofructokinase (EC 2.7.1.11), encoded by (unknown gene and ERR1022316.contigs.RAST.CDS.2648) or (ERR1022316.contigs.RAST.CDS.3110 or ERR1022316.contigs.RAST.CDS.3209).
- D-Glyceraldehyde + H2O + NAD+ <-> D-glycerate + 2 H+ + NADH in the cytosol. D-Glyceraldehyde:NAD+ Oxidoreductase Ec:1.2.1.3, encoded by ERR1022316.contigs.RAST.CDS.1579.